Thiamine metabolism in Dialister succinatiphilus (metagenomic species pangenome msp_0383)
Subsystem of Gut microbiome atlas model msp_0383, a genome-scale metabolic model of Dialister succinatiphilus (metagenomic species pangenome msp_0383). It holds 8 reactions.
The model file names no subsystems; reactions are grouped by the subsystem or pathway that their identifiers have in BiGG, VMH, KEGG or MetaCyc, so a group may be only a fragment of its pathway.

1. ATP:4-amino-5-hydroxymethyl-2-methylpyrimidine 5-phosphotransferase, EC 2.7.1.49
   ATP + Toxopyrimidine -> ADP + 4-Amino-5-phosphomethyl-2-methylpyrimidine  (cytosol)

2. ATP:4-amino-2-methyl-5-phosphomethylpyrimidine phosphotransferase, EC 2.7.4.7
   ATP + 4-Amino-5-phosphomethyl-2-methylpyrimidine <-> ADP + 4-Amino-2-methyl-5-diphosphomethylpyrimidine  (cytosol)

3. 2-Methyl-4-amino-5-hydroxymethylpyrimidine-diphosphate:4-methyl-5-, EC 2.5.1.3
   H+ + 4-Methyl-5--2-phosphoethyl-thiazole + 4-Amino-2-methyl-5-diphosphomethylpyrimidine <-> PPi + Thiamine phosphate  (cytosol)

4. ATP:thiamin-phosphate phosphotransferase, EC 2.7.4.16
   ATP + Thiamine phosphate <-> ADP + TPP  (cytosol)

5. Thiamin diphosphate phosphohydrolase, EC 3.6.1.15
   H2O + TPP -> Phosphate + H+ + Thiamine phosphate  (cytosol)

6. thiamin phosphatase, extracellular, EC 3.1.3.-, 3.1.3.2
   H2O + Thiamine phosphate -> Phosphate + H+ + Thiamin  (cytosol)

7. ATP:4-methyl-5-(2-hydroxyethyl)-thiazole 2-phosphotransferase, EC 2.7.1.50
   ATP + 4-Methyl-5--2-hydroxyethyl-thiazole -> ADP + 4-Methyl-5--2-phosphoethyl-thiazole  (cytosol)

8. 1-Deoxy-D-xylulose-5-phosphate pyruvate-lyase (carboxylating), EC 2.2.1.7
   Pyruvate + H+ + Glyceraldehyde3-phosphate -> CO2 + 1-deoxy-D-xylulose5-phosphate  (cytosol)